One subsystem of AGORA2 Klebsiella pneumoniae UHKPC45, a genome-scale metabolic model of Klebsiella pneumoniae UHKPC45, version 2.01: 19 reactions and 31 genes.
Reactions are grouped by the subsystem they have in other AGORA2 strains.

1. ATP phosphoribosyltransferase, EC 2.4.2.17
   ATP + 5-Phospho-alpha-D-ribose 1-diphosphate → Diphosphate + 1-(5-Phosphoribosyl)-ATP  (cytoplasm)
   Genes: 1284819.3.4409_1.peg

2. phosphoribosyl-ATP pyrophosphatase, EC 3.6.1.31
   H2O + 1-(5-Phosphoribosyl)-ATP → H+ + Diphosphate + 1-(5-Phosphoribosyl)-AMP  (cytoplasm)
   Genes: 1284819.3.4416_5_4.peg

3. phosphoribosyl-AMP cyclohydrolase, EC 3.5.4.19
   H2O + 1-(5-Phosphoribosyl)-AMP → 1-(5-Phosphoribosyl)-5-[(5-phosphoribosylamino)methylideneamino]imidazole-4-carboxamide  (cytoplasm)
   Genes: 1284819.3.4416_5_4.peg

4. 1-(5-phosphoribosyl)-5-[(5-phosphoribosylamino)methylideneamino)imidazole-4-carboxamide isomerase, EC 5.3.1.16
   1-(5-Phosphoribosyl)-5-[(5-phosphoribosylamino)methylideneamino]imidazole-4-carboxamide ⇌ 5-[(5-phospho-1-deoxyribulos-1-ylamino)methylideneamino]-1-(5-phosphoribosyl)imidazole-4-carboxamide  (cytoplasm)
   Genes: 1284819.3.4414_6.peg

5. Imidazole-glycerol-3-phosphate synthase, EC 2.4.2.-
   L-glutamine + 5-[(5-phospho-1-deoxyribulos-1-ylamino)methylideneamino]-1-(5-phosphoribosyl)imidazole-4-carboxamide → 5-Amino-1-(5-Phospho-D-ribosyl)imidazole-4-carboxamide + D-erythro-1-(Imidazol-4-yl)glycerol 3-phosphate + L-glutamate + H+  (cytoplasm)
   Genes: 1284819.3.4413_7.peg

6. imidazoleglycerol-phosphate dehydratase, EC 4.2.1.19
   D-erythro-1-(Imidazol-4-yl)glycerol 3-phosphate → H2O + 3-(Imidazol-4-yl)-2-oxopropyl phosphate  (cytoplasm)
   Genes: 1284819.3.4412_11_8.peg

7. Histidinol-phosphate aminotransferase (EC 2.6.1.9)
   2-Oxoglutarate + L-Histidinol phosphate ⇌ L-glutamate + 3-(Imidazol-4-yl)-2-oxopropyl phosphate  (cytoplasm)
   Genes: 1284819.3.4411_9.peg

8. histidinol-phosphatase, EC 3.1.3.15
   H2O + L-Histidinol phosphate → L-Histidinol + phosphate  (cytoplasm)
   Genes: 1284819.3.4412_11_8.peg

9. histidinol dehydrogenase, EC 1.1.1.23
   H2O + L-Histidinol + 2 NAD+ → 3 H+ + L-histidine + 2 NADH  (cytoplasm)
   Genes: 1284819.3.4410_15.peg

10. Histidase, EC 4.3.1.3
   L-histidine → Ammonium + Urocanate  (cytoplasm)
   Genes: Y972_RS05000 or WP_002895420.1

11. Urocanase, EC 4.2.1.49
   H2O + Urocanate → 4-Imidazolone-5-propanoate  (cytoplasm)
   Genes: WP_004151699.1 or Y972_RS05005

12. Imidazolonepropionase, EC 3.5.2.7
   4-Imidazolone-5-propanoate + H2O → N-Formimidoyl-L-glutamate + H+  (cytoplasm)
   Genes: WP_004151697.1 or Y972_RS05020

13. formimidoylglutamase, EC 3.5.3.8
   N-Formimidoyl-L-glutamate + H2O + H+ → Formamide + L-glutamate  (cytoplasm)
   Genes: Y972_RS05015 or Y972_RS11165

14. Histidine Decarboxylase, EC 4.1.1.22, 4.1.1.28
   H+ + L-histidine → CO2 + Histamine  (cytoplasm)
   Genes: Y972_RS11860 or WP_004151857.1

15. L-histidinol:NAD+ oxidoreductase
   L-Histidinol + NAD+ ⇌ H+ + L-Histidinal + NADH  (cytoplasm)
   Genes: Y972_RS20810 or WP_004152514.1 or WP_004152514.1 or Y972_RS20810

16. L-histidinal:NAD+ oxidoreductase
   H2O + L-Histidinal + NAD+ → 2 H+ + L-histidine + NADH  (cytoplasm)
   Genes: WP_004152514.1 or Y972_RS20810 or WP_004152514.1 or Y972_RS20810

17. Imidazole Acetaldeyde Dehydrogenase, EC 1.2.1.3
   H2O + imidazole-4-acetaldehyde + NAD+ → 2 H+ + imidazol-4-ylacetate + NADH  (cytoplasm)
   Genes: WP_002915818.1 or Y972_RS06275 or WP_002901243.1 or Y972_RS18045 or Y972_RS16345 or WP_004151779.1 or WP_004151810.1 or WP_004151035.1

18. iad[c] amidohydrolase, EC 3.5.1.4
   H2O + Indole-3-acetamide → indole-3-acetate + Ammonium  (cytoplasm)
   Genes: Y972_RS07750 or Y972_RS05635

19. N-Formyl-L-aspartate amidohydrolase
   H2O + N-Formyl-L-aspartate ⇌ L-aspartate + Formate  (cytoplasm)
   Genes: Y972_RS02950 or WP_002898927.1

Genes: 1284819.3.4409_1.peg, Y972_RS05015, Y972_RS11165, Y972_RS05000, WP_002895420.1, Y972_RS11860, WP_004151857.1, 1284819.3.4410_15.peg, Y972_RS20810, WP_004152514.1, 1284819.3.4412_11_8.peg, 1284819.3.4411_9.peg, 1284819.3.4413_7.peg, WP_002915818.1, Y972_RS06275, WP_002901243.1, Y972_RS18045, Y972_RS16345, WP_004151779.1, WP_004151810.1, WP_004151035.1, Y972_RS07750, Y972_RS05635, WP_004151697.1, Y972_RS05020, Y972_RS02950, WP_002898927.1, 1284819.3.4416_5_4.peg, 1284819.3.4414_6.peg, WP_004151699.1, Y972_RS05005

Subsystem: Histidine metabolism